One subsystem of Bacteroides_fragilis (ChildrenGutMicrobialGEMs), a genome-scale metabolic model of Bacteroides fragilis: 9 reactions.

1. 3-Carboxy-3-hydroxy-4-methylpentanoate 3-methyl-2-oxobutanoate-lyase, EC 2.3.3.13
   H2O + 3-Methyl-2-oxobutanoate + Acetyl-CoA → H+ + CoA + 2-Isopropylmalate  (cyrosol)

2. 2-Isopropylmalate hydro-lyase, EC 4.2.1.33
   2-Isopropylmalate ⇌ H2O + 2-Isopropylmaleate  (cyrosol)

3. 3-Isopropylmalate hydro-lyase, EC 4.2.1.33
   3-Isopropylmalate ⇌ H2O + 2-Isopropylmaleate  (cyrosol)

4. 2 3 Dihydroxy 3 methylpentanoate hydro lyase, EC 4.2.1.9
   2,3-Dihydroxy-3-methylvalerate → H2O + 3MOP  (cyrosol)

5. 3-Isopropylmalate:NAD+ oxidoreductase, EC 1.1.1.85
   NAD + 3-Isopropylmalate ⇌ H+ + NADH + 2-isopropyl-3-oxosuccinate  (cyrosol)

6. 2-Oxo-4-methyl-3-carboxypentanoate decarboxylation
   H+ + 2-isopropyl-3-oxosuccinate → CO2 + 4MOP  (cyrosol)
   Genes: unknown gene

7. 2 3 Dihydroxy 3 methylpentanoate NADP oxidoreductase, EC 1.1.1.86
   NADP + 2,3-Dihydroxy-3-methylvalerate ⇌ H+ + NADPH + (R)-3-Hydroxy-3-methyl-2-oxopentanoate  (cyrosol)

8. (S)-2-Aceto-2-hydroxybutanoate:NADP+ oxidoreductase (isomerizing), EC 1.1.1.86
   2-Aceto-2-hydroxybutanoate ⇌ (R)-3-Hydroxy-3-methyl-2-oxopentanoate  (cyrosol)

9. 2 3 Dihydroxy 3 methylbutanoate NADP oxidoreductase, EC 1.1.1.86
   NADP + 2,3-Dihydroxy-isovalerate ⇌ H+ + NADPH + 2-Oxo-3-hydroxyisovalerate  (cyrosol)

Subsystem: Valine, leucine and isoleucine biosynthesis